One subsystem of C_beijerinckii_791 (DriesClose/Validation-PaRMMoSaHN), a genome-scale metabolic model of an organism or community that the file does not name: 5 reactions and 1 gene.

1. Cytidine aminohydrolase, EC 3.5.4.5, 3.5.4.14
   H2O + H+ + Cytidine → NH3 + Uridine  (cytosol)
   KEGG R01878; MetaNetX MNXR97039

2. Uridine ribohydrolase, EC 3.2.2.3
   H2O + Uridine ⇌ Uracil + D-Ribose  (cytosol)
   Genes: HFBJIN_04615
   KEGG R01080; MetaNetX MNXR105161

3. Uridine ribohydrolase, EC 3.2.2.3
   H2O + Uridine ⇌ Uracil + beta-D-Ribofuranose  (cytosol)
   Genes: HFBJIN_04615

4. Deoxycytidine aminohydrolase, EC 3.5.4.5, 3.5.4.14
   H2O + H+ + Deoxycytidine → NH3 + Deoxyuridine  (cytosol)
   KEGG R02485; MetaNetX MNXR97207

5. 5'-deoxy-5-fluorocytidine aminohydrolase, EC 3.5.4.5, 3.5.4.14
   H2O + H+ + 5'-Deoxy-5-fluorocytidine → NH3 + Doxifluridine  (cytosol)
   KEGG R08221; MetaNetX MNXR111785

Subsystem: pyrimidine ribonucleosides salvage II